One subsystem of Path2Models BMID000000142510, a genome-scale metabolic model of Simiduia agarivorans (strain DSM 21679 / JCM 13881 / BCRC 17597 / SA1): 14 reactions and 10 genes.
The model assigns no subsystems; reactions are grouped by the KEGG pathway of their KEGG reaction, so a group may be only a fragment of its pathway. Arrows are two-way because the pipeline did not curate directions.

1. UDP-N-acetylmuramoyl-L-alanyl-D-glutamyl-meso-2,6-diaminoheptanedioate:D-alanyl-D-alanine ligase(ADP-forming), EC 6.3.2.10, 6.3.2.15
   H(+) + UDP-N-acetylmuramoyl-L-alanyl-D-glutamyl-6-carboxy-L-lysyl-D-alanyl-D-alanine + ADP + phosphate <=> UDP-N-acetylmuramoyl-L-alanyl-D-gamma-glutamyl-meso-2,6-diaminoheptanedioate(4-) + ATP + D-alanyl-D-alanine  (intracellular)
   Genes: M5M_17790

2. D-alanine:D-alanine ligase (ADP-forming), EC 6.3.2.4
   H(+) + D-alanyl-D-alanine + ADP + phosphate <=> 2 D-alanine zwitterion + ATP  (intracellular)
   Genes: M5M_17820

3. UDP-N-acetylmuramoyl-L-alanyl-D-glutamyl-L-lysine:alanyl-D-alanine ligase (ADP-forming), EC 6.3.2.10
   H(+) + ADP + UDP-N-acetyl-alpha-D-muramoyl-L-alanyl-gamma-D-glutamyl-L-lysyl-D-alanyl-D-alanine + phosphate <=> ATP + D-alanyl-D-alanine + UDP-N-acetylmuramoyl-L-alanyl-D-gamma-glutamyl-L-lysine(3-)  (intracellular)
   Genes: M5M_17790

4. UDP-N-acetylmuramoyl-L-alanyl-D-glutamate:(L)-meso-2,6-diaminoheptanedioate gamma-ligase (ADP-forming), EC 6.3.2.13
   H(+) + UDP-N-acetylmuramoyl-L-alanyl-D-gamma-glutamyl-meso-2,6-diaminoheptanedioate(4-) + ADP + phosphate <=> ATP + meso-2,6-diaminopimelic acid dizwitterion + UDP-N-acetylmuramoyl-L-alanyl-D-glutamate(4-)  (intracellular)
   Genes: M5M_17785

5. UDP-N-acetylmuramoyl-L-alanine:D-glutamate ligase(ADP-forming), EC 6.3.2.9
   H(+) + ADP + phosphate + UDP-N-acetylmuramoyl-L-alanyl-D-glutamate(4-) <=> UDP-N-acetylmuramoyl-L-alaninate(3-) + ATP + D-glutamate  (intracellular)
   Genes: M5M_17800

6. UDP-N-acetylmuramate:L-alanine ligase (ADP-forming), EC 6.3.2.8
   H(+) + UDP-N-acetylmuramoyl-L-alaninate(3-) + ADP + phosphate <=> ATP + L-alanine zwitterion + UDP-N-acetyl-alpha-D-muramate  (intracellular)
   Genes: M5M_17815

7. UDP-N-acetylmuramate:NADP+ oxidoreductase, EC 1.1.1.158
   H(+) + NADH(2-) + UDP-N-acetyl-3-O-(1-carboxylatovinyl)-alpha-D-glucosamine <=> UDP-N-acetyl-alpha-D-muramate + NAD(+)  (intracellular)
   Genes: M5M_01460

8. UDP-N-acetylmuramate:NADP+ oxidoreductase, EC 1.1.1.158
   H(+) + UDP-N-acetyl-3-O-(1-carboxylatovinyl)-alpha-D-glucosamine + NADPH <=> NADP(+) + UDP-N-acetyl-alpha-D-muramate  (intracellular)
   Genes: M5M_01460

9. undecaprenyl-diphosphate phosphohydrolase, EC 3.6.1.27
   H2O + Undecaprenyl diphosphate <=> H(+) + ditrans,octacis-undecaprenyl phosphate + phosphate  (intracellular)
   Genes: M5M_01310

10. UDPMurAc(oyl-L-Ala-D-gamma-Glu-L-Lys-D-Ala-D-Ala):undecaprenyl-phosphate phospho-N-acetylmuramoyl-pentapeptide-transferase, EC 2.7.8.13
   undecaprenyldiphosphonato-N-acetylmuramoyl-L-alanyl-D-gamma-glutamyl-L-lysyl-D-alanyl-D-alanine + UMP(2-) <=> UDP-N-acetyl-alpha-D-muramoyl-L-alanyl-gamma-D-glutamyl-L-lysyl-D-alanyl-D-alanine + ditrans,octacis-undecaprenyl phosphate  (intracellular)
   Genes: M5M_17795

11. UDP-N-acetylmuramoyl-L-alanyl-gamma-D-glutamyl-meso-2,6-diaminopimeloyl-D-alanyl-D-alanine:undecaprenyl-phosphate phospho-N-acetylmuramoyl-pentapeptide-transferase, EC 2.7.8.13
   UDP-N-acetylmuramoyl-L-alanyl-D-glutamyl-6-carboxy-L-lysyl-D-alanyl-D-alanine + ditrans,octacis-undecaprenyl phosphate <=> N-acetylmuramoyl-L-alanyl-D-glutamyl-meso-2,6-diaminopimelyl-D-alanyl-D-alanine-diphosphoundecaprenol + UMP(2-)  (intracellular)
   Genes: M5M_17795

12. UDP-N-acetyl-D-glucosamine:undecaprenyl-diphospho-N-acetylmuramoyl-L-alanyl-gamma-D-glutamyl-meso-2,6-diaminopimeloyl-D-alanyl-D-alanine 4-beta-N-acetylglucosaminlytransferase, EC 2.4.1.227
   H(+) + N-acetylmuramoyl-L-alanyl-D-glutamyl-meso-2,6-diaminopimelyl-D-alanyl-D-alanine-diphosphoundecaprenyl-N-acetylglucosamine + UDP <=> N-acetylmuramoyl-L-alanyl-D-glutamyl-meso-2,6-diaminopimelyl-D-alanyl-D-alanine-diphosphoundecaprenol + UDP-N-acetyl-alpha-D-glucosamine(2-)  (intracellular)
   Genes: M5M_17810

13. Phosphoenolpyruvate:UDP-N-acetyl-D-glucosamine 1-carboxyvinyl-transferase, EC 2.5.1.7
   UDP-N-acetyl-alpha-D-glucosamine(2-) + phosphoenolpyruvate <=> UDP-N-acetyl-3-O-(1-carboxylatovinyl)-alpha-D-glucosamine + phosphate  (intracellular)
   Genes: M5M_17595

14. UDP-N-acetyl-D-glucosamine:N-acetyl-alpha-D-muramyl(oyl-L-Ala-gamma-D-Glu-L-Lys-D-Ala-D-Ala)-diphosphoundecaprenol 4-beta-N-acetylglucosaminlytransferase, EC 2.4.1.227
   H(+) + undecaprenyldiphosphonato-N-acetyl-(N-acetylglucosaminyl)muramoyl-L-alanyl-gamma-D-glutamyl-L-lysyl-D-alanyl-D-alanine + UDP <=> undecaprenyldiphosphonato-N-acetylmuramoyl-L-alanyl-D-gamma-glutamyl-L-lysyl-D-alanyl-D-alanine + UDP-N-acetyl-alpha-D-glucosamine(2-)  (intracellular)
   Genes: M5M_17810

Subsystem: Peptidoglycan biosynthesis